Citric acid cycle in Escherichia coli DEC15B
Subsystem of AGORA2 Escherichia coli DEC15B, a genome-scale metabolic model of Escherichia coli DEC15B, version 2.01. It holds 26 reactions and 41 genes.

1. aconitase (half-reaction A, Citrate hydro-lyase), EC 4.2.1.3
   Citrate ⇌ cis-Aconitate + H2O  (cytosol)
   Genes: BE29_RS00285 or (BE29_RS17575 and BE29_RS17575)

2. aconitase (half-reaction B, Isocitrate hydro-lyase), EC 4.2.1.3
   cis-Aconitate + H2O ⇌ Isocitrate  (cytosol)
   Genes: BE29_RS00285 or (BE29_RS17575 and BE29_RS17575)

3. isocitrate dehydrogenase NAD irreversible
   Isocitrate + NAD+ → 2-Oxoglutarate + CO2 + NADH  (cytosol)

4. 2-oxoglutarate dehydrogenase, EC 1.2.4.2
   2-Oxoglutarate + H+ + Thiamine diphosphate → 3-Carboxy-1-hydroxypropyl-ThPP + CO2  (cytosol)
   Genes: 868207.3.5230_13.peg or 868207.3.561_11.peg or 868207.3.562_12.peg

5. 3-Carboxy-1-hydroxypropyl-ThPP:lipoamide, EC 1.2.4.2
   3-Carboxy-1-hydroxypropyl-ThPP + lipoamide ⇌ S-Succinyldihydrolipoamide + Thiamine diphosphate  (cytosol)
   Genes: 868207.3.5230_13.peg or 868207.3.561_11.peg or 868207.3.562_12.peg

6. Isocitrate Dehydrogenase (NADP), EC 1.1.1.42
   Isocitrate + NADP+ → 2-Oxoglutarate + CO2 + NADPH  (cytosol)
   Genes: 868207.3.1208_7.peg or 868207.3.1278_7.peg

7. Isocitrate lyase, EC 4.1.3.1
   Isocitrate → glyoxylate + Succinate  (cytosol)
   Genes: 868207.3.4671_41.peg

8. succinate dehydrogenase
   FAD + Succinate → FADH2 + Fumarate  (cytosol)

9. fumarate reductase, EC 1.3.99.1
   Fumarate + Menaquinol 8 → Menaquinone 8 + Succinate  (cytosol)
   Genes: 868207.3.4834_26.peg or 868207.3.4835_24.peg

10. Malate dehydrogenase (menaquinone 8 as acceptor), EC 1.1.5.4
   L-malate + Menaquinone 8 → Menaquinol 8 + Oxaloacetate  (cytosol)
   Genes: 868207.3.2590_40.peg

11. Malate Dehydrogenase, EC 1.1.1.299, 1.1.1.37
   L-malate + NAD+ ⇌ H+ + NADH + Oxaloacetate  (cytosol)
   Genes: 868207.3.3719_38.peg or 868207.3.634_38.peg

12. ITP oxaloacetate carboxy lyase adding ITP phosphoenolpyruvate forming, irreversible
   ITP(3-) + Oxaloacetate → CO2 + IDP(3-) + Phosphoenolpyruvate  (cytosol)
   Genes: WP_000050137.1 or BE29_RS0126240

13. Oxaloacetate synthase, reversible, EC 2.3.3.1, 2.3.3.3, 4.1.3.7
   Citrate + CoA + H+ ⇌ Acetyl-CoA + H2O + Oxaloacetate  (cytosol)
   Genes: 868207.3.554.peg

14. phosphoenolpyruvate carboxykinase, EC 4.1.1.49
   ATP + Oxaloacetate → ADP + CO2 + Phosphoenolpyruvate  (cytosol)
   Genes: BE29_RS06445

15. succinate dehydrogenase (irreversible) (menaquinone8)
   Menaquinone 8 + Succinate → Fumarate + Menaquinol 8  (cytosol)
   Genes: 868207.3.4884_27.peg or 868207.3.557_29.peg or 868207.3.558_33.peg

16. fumarate reductase, EC 1.3.99.1
   2-Demethylmenaquinol 8 + Fumarate → 2-Demethylmenaquinone 8 + Succinate  (cytosol)
   Genes: 868207.3.4834_26.peg or 868207.3.4835_24.peg

17. succinate dehydrogenase (irreversible), EC 1.3.5.2
   Ubiquinone-8 + Succinate → Fumarate + Ubiquinol-8  (cytosol)
   Genes: 868207.3.4884_27.peg or 868207.3.557_29.peg or 868207.3.558_33.peg

18. fumarate reductase, EC 1.3.99.1
   Fumarate + Ubiquinol-8 → Ubiquinone-8 + Succinate  (cytosol)

19. succinyl-CoA synthetase (ADP-forming), EC 6.2.1.5
   ATP + CoA + Succinate ⇌ ADP + phosphate + Succinyl-CoA  (cytosol)
   Genes: 868207.3.563_21.peg or 868207.3.564_20.peg

20. succinyl-CoA:enzyme N6-(dihydrolipoyl)lysine S-succinyltransferase, irreversible
   dihydrolipoamide + Succinyl-CoA → S-Succinyldihydrolipoamide + CoA  (cytosol)
   Genes: 868207.3.5230_13.peg or 868207.3.561_11.peg or 868207.3.562_12.peg

21. Fumarase, EC 4.2.1.2
   Fumarate + H2O ⇌ L-malate  (cytosol)
   Genes: 868207.3.1771_36.peg or 868207.3.1772_34.peg or 868207.3.4800_35.peg or 868207.3.4819_36.peg

22. (S)-Malate:FAD oxidoreductase, irreversible
   FAD + L-malate → FADH2 + Oxaloacetate  (cytosol)
   Genes: WP_000758074.1 or BE29_RS12365

23. Malate dehydrogenase (ubiquinone 8 as acceptor), EC 1.1.5.4
   L-malate + Ubiquinone-8 → Oxaloacetate + Ubiquinol-8  (cytosol)
   Genes: 868207.3.2590_40.peg

24. malic enzyme (NAD), EC 1.1.1.38
   L-malate + NAD+ → CO2 + NADH + Pyruvate  (cytosol)
   Genes: WP_000433475.1 or BE29_RS16740

25. Citrate Lyase, EC 4.1.3.6
   Citrate → Acetate + Oxaloacetate  (cytosol)
   Genes: BE29_RS21725 or BE29_RS21730 or BE29_RS21720

26. succinate dehyrdogenase, EC 1.3.99.1
   FADH2 + Ubiquinone-8 ⇌ FAD + Ubiquinol-8  (cytosol)
   Genes: ((BE29_RS02060 or WP_000775540.1 or BE29_RS01815 or BE29_RS21250) and (BE29_RS21245 or BE29_RS02065)) or BE29_RS0124060 or BE29_RS21255

Genes: 868207.3.5230_13.peg, 868207.3.561_11.peg, 868207.3.562_12.peg, BE29_RS00285, BE29_RS17575, BE29_RS21725, BE29_RS21730, BE29_RS21720, 868207.3.4834_26.peg, 868207.3.4835_24.peg, 868207.3.1771_36.peg, 868207.3.1772_34.peg, 868207.3.4800_35.peg, 868207.3.4819_36.peg, 868207.3.1208_7.peg, 868207.3.1278_7.peg, 868207.3.4671_41.peg, WP_000758074.1, BE29_RS12365, 868207.3.3719_38.peg, 868207.3.634_38.peg, 868207.3.2590_40.peg, WP_000433475.1, BE29_RS16740, WP_000050137.1, BE29_RS0126240, 868207.3.554.peg, BE29_RS06445, BE29_RS02060, WP_000775540.1, BE29_RS01815, BE29_RS21250, BE29_RS21245, BE29_RS02065, BE29_RS0124060, BE29_RS21255, 868207.3.4884_27.peg, 868207.3.557_29.peg, 868207.3.558_33.peg, 868207.3.563_21.peg, 868207.3.564_20.peg